One subsystem of iSBO_1134 (pascalaldo/bigg_models_data), a genome-scale metabolic model of an organism or community that the file does not name: 246 reactions and 23 genes (part 2 of 2).

124. 2-acyl-glycerophospho-ethanolamine acyltransferase (n-C18:1)
   octadecenoate (n-C18:1) + 2-Acyl-sn-glycero-3-phosphoethanolamine (n-C18:1) + ATP => phosphatidylethanolamine (dioctadec-11-enoyl, n-C18:1) + Diphosphate + AMP  (cytosol)
   Genes: SBO_2728

125. 2-acyl-glycerophospho-glycerol acyltransferase (n-C18:1)
   ATP + 2-Acyl-sn-glycero-3-phosphoglycerol (n-C18:1) + octadecenoate (n-C18:1) => AMP + Phosphatidylglycerol (dioctadec-11-enoyl, n-C18:1) + Diphosphate  (cytosol)
   Genes: SBO_2728

126. aldose reductase (acetol)
   H+ + NADH + Acetol => (R)-Propane-1,2-diol + NAD+  (cytosol)
   Genes: SBO_3965

127. Glycerophosphodiester phosphodiesterase (Glycerophosphocholine), EC 3.1.4.2, 3.1.4.46
   H2O + sn-Glycero-3-phosphocholine => H+ + Choline + Glycerol 3-phosphate  (cytosol)
   Genes: SBO_3445

128. Glycerophosphodiester phosphodiesterase (Glycerophosphocholine), EC 3.1.4.2, 3.1.4.46
   H2O + sn-Glycero-3-phosphocholine => H+ + Glycerol 3-phosphate + Choline  (periplasm)
   Genes: SBO_2055

129. Glycerophosphodiester phosphodiesterase (Glycerophosphoserine), EC 3.1.4.46
   H2O + Glycerophosphoserine => L-Serine + H+ + Glycerol 3-phosphate  (cytosol)
   Genes: SBO_3445

130. Glycerophosphodiester phosphodiesterase (Glycerophosphoserine), EC 3.1.4.46
   H2O + Glycerophosphoserine => H+ + Glycerol 3-phosphate + L-Serine  (periplasm)
   Genes: SBO_2055

131. Glycerophosphodiester phosphodiesterase (Glycerophosphoinositol), EC 3.1.4.44
   H2O + sn-Glycero-3-phospho-1-inositol => myo-Inositol + H+ + Glycerol 3-phosphate  (cytosol)
   Genes: SBO_3445

132. Glycerophosphodiester phosphodiesterase (Glycerophosphoinositol), EC 3.1.4.44
   sn-Glycero-3-phospho-1-inositol + H2O => H+ + Glycerol 3-phosphate + myo-Inositol  (periplasm)
   Genes: SBO_2055

133. Lysophospholipase L2 (2-acylglycerophosphotidate, n-C12:0), EC 3.1.1.5
   H2O + 2-dodecanoyl-sn-glycerol 3-phosphate => 2 H+ + Dodecanoate (n-C12:0) + Glycerol 3-phosphate  (cytosol)
   Genes: SBO_3837

134. Lysophospholipase L2 (2-acylglycerophosphotidate, n-C14:0), EC 3.1.1.5
   H2O + 2-tetradecanoyl-sn-glycerol 3-phosphate => 2 H+ + tetradecanoate (n-C14:0) + Glycerol 3-phosphate  (cytosol)
   Genes: SBO_3837

135. Lysophospholipase L2 (2-acylglycerophosphotidate, n-C14:1), EC 3.1.1.5
   H2O + 2-tetradec-7-enoyl-sn-glycerol 3-phosphate => tetradecenoate (n-C14:1) + 2 H+ + Glycerol 3-phosphate  (cytosol)
   Genes: SBO_3837

136. Lysophospholipase L2 (2-acylglycerophosphotidate, n-C16:0), EC 3.1.1.5
   H2O + 2-hexadecanoyl-sn-glycerol 3-phosphate => 2 H+ + Hexadecanoate (n-C16:0) + Glycerol 3-phosphate  (cytosol)
   Genes: SBO_3837

137. Lysophospholipase L2 (2-acylglycerophosphotidate, n-C16:1)
   H2O + 2-hexadec-9-enoyl-sn-glycerol 3-phosphate => Hexadecenoate (n-C16:1) + 2 H+ + Glycerol 3-phosphate  (cytosol)
   Genes: SBO_3837

138. Lysophospholipase L2 (2-acylglycerophosphotidate, n-C18:0), EC 3.1.1.5
   H2O + 2-octadecanoyl-sn-glycerol 3-phosphate => 2 H+ + Glycerol 3-phosphate + octadecanoate (n-C18:0)  (cytosol)
   Genes: SBO_3837

139. Lysophospholipase L2 (2-acylglycerophosphotidate, n-C18:1)
   H2O + 2-octadec-11-enoyl-sn-glycerol 3-phosphate => octadecenoate (n-C18:1) + 2 H+ + Glycerol 3-phosphate  (cytosol)
   Genes: SBO_3837

140. Lysophospholipase L2 (2-acylglycerophosphoethanolamine, n-C12:0)
   H2O + 2-Acyl-sn-glycero-3-phosphoethanolamine (n-C12:0) => H+ + Dodecanoate (n-C12:0) + sn-Glycero-3-phosphoethanolamine  (cytosol)
   Genes: SBO_3837

141. Lysophospholipase L2 (2-acylglycerophosphoethanolamine, n-C14:0)
   H2O + 2-Acyl-sn-glycero-3-phosphoethanolamine (n-C14:0) => H+ + tetradecanoate (n-C14:0) + sn-Glycero-3-phosphoethanolamine  (cytosol)
   Genes: SBO_3837

142. Lysophospholipase L2 (2-acylglycerophosphoethanolamine, n-C14:1)
   H2O + 2-Acyl-sn-glycero-3-phosphoethanolamine (n-C14:1) => tetradecenoate (n-C14:1) + H+ + sn-Glycero-3-phosphoethanolamine  (cytosol)
   Genes: SBO_3837

143. Lysophospholipase L2 (2-acylglycerophosphoethanolamine, n-C16:0), EC 3.1.1.5
   H2O + 2-Acyl-sn-glycero-3-phosphoethanolamine (n-C16:0) => H+ + Hexadecanoate (n-C16:0) + sn-Glycero-3-phosphoethanolamine  (cytosol)
   Genes: SBO_3837

144. Lysophospholipase L2 (2-acylglycerophosphoethanolamine, n-C16:1)
   H2O + 2-Acyl-sn-glycero-3-phosphoethanolamine (n-C16:1) => Hexadecenoate (n-C16:1) + H+ + sn-Glycero-3-phosphoethanolamine  (cytosol)
   Genes: SBO_3837

145. Lysophospholipase L2 (2-acylglycerophosphoethanolamine, n-C18:0), EC 3.1.1.5
   H2O + 2-Acyl-sn-glycero-3-phosphoethanolamine (n-C18:0) => H+ + octadecanoate (n-C18:0) + sn-Glycero-3-phosphoethanolamine  (cytosol)
   Genes: SBO_3837

146. Lysophospholipase L2 (2-acylglycerophosphoethanolamine, n-C18:1)
   H2O + 2-Acyl-sn-glycero-3-phosphoethanolamine (n-C18:1) => octadecenoate (n-C18:1) + H+ + sn-Glycero-3-phosphoethanolamine  (cytosol)
   Genes: SBO_3837

147. Lysophospholipase L2 (2-acylglycerophosphoglycerol, n-C12:0)
   H2O + 2-Acyl-sn-glycero-3-phosphoglycerol (n-C12:0) => H+ + Dodecanoate (n-C12:0) + Glycerophosphoglycerol  (cytosol)
   Genes: SBO_3837

148. Lysophospholipase L2 (2-acylglycerophosphoglycerol, n-C14:0)
   H2O + 2-Acyl-sn-glycero-3-phosphoglycerol (n-C14:0) => H+ + Glycerophosphoglycerol + tetradecanoate (n-C14:0)  (cytosol)
   Genes: SBO_3837

149. Lysophospholipase L2 (2-acylglycerophosphoglycerol, n-C14:1)
   H2O + 2-Acyl-sn-glycero-3-phosphoglycerol (n-C14:1) => tetradecenoate (n-C14:1) + H+ + Glycerophosphoglycerol  (cytosol)
   Genes: SBO_3837

150. Lysophospholipase L2 (2-acylglycerophosphoglycerol, n-C16:0)
   H2O + 2-Acyl-sn-glycero-3-phosphoglycerol (n-C16:0) => H+ + Glycerophosphoglycerol + Hexadecanoate (n-C16:0)  (cytosol)
   Genes: SBO_3837

151. Lysophospholipase L2 (2-acylglycerophosphoglycerol, n-C16:1)
   H2O + 2-Acyl-sn-glycero-3-phosphoglycerol (n-C16:1) => Hexadecenoate (n-C16:1) + H+ + Glycerophosphoglycerol  (cytosol)
   Genes: SBO_3837

152. Lysophospholipase L2 (2-acylglycerophosphoglycerol, n-C18:0)
   H2O + 2-Acyl-sn-glycero-3-phosphoglycerol (n-C18:0) => H+ + Glycerophosphoglycerol + octadecanoate (n-C18:0)  (cytosol)
   Genes: SBO_3837

153. Lysophospholipase L2 (2-acylglycerophosphoglycerol, n-C18:1)
   H2O + 2-Acyl-sn-glycero-3-phosphoglycerol (n-C18:1) => octadecenoate (n-C18:1) + H+ + Glycerophosphoglycerol  (cytosol)
   Genes: SBO_3837

154. phosphatidylglycerol phosphate phosphatase (periplasm, n-C14:0), EC 3.1.3.27
   H2O + Phosphatidylglycerophosphate (didodecanoyl, n-C12:0) => Phosphatidylglycerol (didodecanoyl, n-C12:0) + Phosphate  (periplasm)
   Genes: SBO_0312 or SBO_1786

155. cardiolipin synthase (periplasmic, n-C12:0)
   2 Phosphatidylglycerol (didodecanoyl, n-C12:0) <=> cardiolipin (tetradodecanoyl, n-C12:0) + Glycerol  (periplasm)
   Genes: SBO_1818

156. cardiolipin hydrolase (periplasm, n-C12:0)
   cardiolipin (tetradodecanoyl, n-C12:0) + H2O => Phosphatidylglycerol (didodecanoyl, n-C12:0) + H+ + 1,2-didodecanoyl-sn-glycerol 3-phosphate  (periplasm)

157. Phosphatidate phosphatase (periplasmic, n-C12:0)
   H2O + 1,2-didodecanoyl-sn-glycerol 3-phosphate => 1,2-Diacyl-sn-glycerol (didodecanoyl, n-C12:0) + Phosphate  (periplasm)
   Genes: SBO_1786

158. Phospholipase A1 (phosphatidate, n-C12:0) (periplasm), EC 3.1.1.32
   H2O + 1,2-didodecanoyl-sn-glycerol 3-phosphate => 2-dodecanoyl-sn-glycerol 3-phosphate + Dodecanoate (n-C12:0)  (periplasm)
   Genes: SBO_3833

159. Phospholipase A2 (phosphatidate, n-C12:0) (periplasm), EC 3.1.1.4
   H2O + 1,2-didodecanoyl-sn-glycerol 3-phosphate => H+ + 1-dodecanoyl-sn-glycerol 3-phosphate + Dodecanoate (n-C12:0)  (periplasm)
   Genes: SBO_3833

160. Lysophospholipase L1 (2-acylglycerophosphotidate, n-C12:0) (periplasm), EC 3.1.1.5
   H2O + 1-dodecanoyl-sn-glycerol 3-phosphate => H+ + Glycerol 3-phosphate + Dodecanoate (n-C12:0)  (periplasm)
   Genes: SBO_0397

161. Phospholipase A1 (phosphatidylglycerol, n-C12:0) (periplasm)
   Phosphatidylglycerol (didodecanoyl, n-C12:0) + H2O => H+ + 2-Acyl-sn-glycero-3-phosphoglycerol (n-C12:0) + Dodecanoate (n-C12:0)  (periplasm)
   Genes: SBO_3833

162. Phospholipase A2 (phosphatidylglycerol, n-C12:0) (periplasm)
   Phosphatidylglycerol (didodecanoyl, n-C12:0) + H2O => H+ + 1-Acyl-sn-glycero-3-phosphoglycerol (n-C12:0) + Dodecanoate (n-C12:0)  (periplasm)
   Genes: SBO_3833

163. Lysophospholipase L1 (2-acylglycerophosphoglycerol, n-C12:0) (periplasm)
   H2O + 1-Acyl-sn-glycero-3-phosphoglycerol (n-C12:0) => H+ + Glycerophosphoglycerol + Dodecanoate (n-C12:0)  (periplasm)
   Genes: SBO_0397

164. Glycerophosphodiester phosphodiesterase (Glycerophosphoglycerol), EC 3.1.4.46
   H2O + Glycerophosphoglycerol => H+ + Glycerol 3-phosphate + Glycerol  (periplasm)
   Genes: SBO_2055

165. cardiolipin synthase (periplasmic, n-C14:0)
   2 Phosphatidylglycerol (ditetradecanoyl, n-C14:0) <=> cardiolipin (tetratetradecanoyl, n-C14:0) + Glycerol  (periplasm)
   Genes: SBO_1818

166. cardiolipin hydrolase (periplasm, n-C14:0)
   H2O + cardiolipin (tetratetradecanoyl, n-C14:0) => H+ + 1,2-ditetradecanoyl-sn-glycerol 3-phosphate + Phosphatidylglycerol (ditetradecanoyl, n-C14:0)  (periplasm)

167. Phosphatidate phosphatase (periplasmic, n-C14:0)
   H2O + 1,2-ditetradecanoyl-sn-glycerol 3-phosphate => 1,2-Diacyl-sn-glycerol (ditetradecanoyl, n-C14:0) + Phosphate  (periplasm)
   Genes: SBO_1786

168. Phospholipase A1 (phosphatidate, n-C14:0) (periplasm), EC 3.1.1.32
   H2O + 1,2-ditetradecanoyl-sn-glycerol 3-phosphate => tetradecanoate (n-C14:0) + 2-tetradecanoyl-sn-glycerol 3-phosphate  (periplasm)
   Genes: SBO_3833

169. Phospholipase A2 (phosphatidate, n-C14:0) (periplasm), EC 3.1.1.4
   H2O + 1,2-ditetradecanoyl-sn-glycerol 3-phosphate => H+ + tetradecanoate (n-C14:0) + 1-tetradecanoyl-sn-glycerol 3-phosphate  (periplasm)
   Genes: SBO_3833

170. Lysophospholipase L1 (2-acylglycerophosphotidate, n-C14:0) (periplasm), EC 3.1.1.5
   H2O + 1-tetradecanoyl-sn-glycerol 3-phosphate => H+ + tetradecanoate (n-C14:0) + Glycerol 3-phosphate  (periplasm)
   Genes: SBO_0397

171. Phospholipase A1 (phosphatidylglycerol, n-C14:0) (periplasm)
   H2O + Phosphatidylglycerol (ditetradecanoyl, n-C14:0) => H+ + tetradecanoate (n-C14:0) + 2-Acyl-sn-glycero-3-phosphoglycerol (n-C14:0)  (periplasm)
   Genes: SBO_3833

172. Phospholipase A2 (phosphatidylglycerol, n-C14:0) (periplasm)
   H2O + Phosphatidylglycerol (ditetradecanoyl, n-C14:0) => H+ + tetradecanoate (n-C14:0) + 1-Acyl-sn-glycero-3-phosphoglycerol (n-C14:0)  (periplasm)
   Genes: SBO_3833

173. Lysophospholipase L1 (2-acylglycerophosphoglycerol, n-C14:0) (periplasm)
   H2O + 1-Acyl-sn-glycero-3-phosphoglycerol (n-C14:0) => H+ + tetradecanoate (n-C14:0) + Glycerophosphoglycerol  (periplasm)
   Genes: SBO_0397

174. cardiolipin synthase (periplasmic, n-C14:1)
   2 Phosphatidylglycerol (ditetradec-7-enoyl, n-C14:1) <=> cardiolipin (tetratetradec-7-enoyl, n-C14:1) + Glycerol  (periplasm)
   Genes: SBO_1818

175. cardiolipin hydrolase (periplasm, n-C14:1)
   H2O + cardiolipin (tetratetradec-7-enoyl, n-C14:1) => H+ + 1,2-ditetradec-7-enoyl-sn-glycerol 3-phosphate + Phosphatidylglycerol (ditetradec-7-enoyl, n-C14:1)  (periplasm)

176. Phosphatidate phosphatase (periplasmic, n-C14:1)
   H2O + 1,2-ditetradec-7-enoyl-sn-glycerol 3-phosphate => 1,2-Diacyl-sn-glycerol (ditetradec-7-enoyl, n-C14:1) + Phosphate  (periplasm)
   Genes: SBO_1786

177. Phospholipase A1 (phosphatidate, n-C14:1) (periplasm), EC 3.1.1.32
   H2O + 1,2-ditetradec-7-enoyl-sn-glycerol 3-phosphate => tetradecenoate (n-C14:1) + 2-tetradec-7-enoyl-sn-glycerol 3-phosphate  (periplasm)
   Genes: SBO_3833

178. Phospholipase A2 (phosphatidate, n-C14:1) (periplasm), EC 3.1.1.4
   H2O + 1,2-ditetradec-7-enoyl-sn-glycerol 3-phosphate => H+ + 1-tetradec-7-enoyl-sn-glycerol 3-phosphate + tetradecenoate (n-C14:1)  (periplasm)
   Genes: SBO_3833

179. Lysophospholipase L1 (2-acylglycerophosphotidate, n-C14:1) (periplasm), EC 3.1.1.5
   H2O + 1-tetradec-7-enoyl-sn-glycerol 3-phosphate => H+ + Glycerol 3-phosphate + tetradecenoate (n-C14:1)  (periplasm)
   Genes: SBO_0397

180. Phospholipase A1 (phosphatidylglycerol, n-C14:1) (periplasm)
   H2O + Phosphatidylglycerol (ditetradec-7-enoyl, n-C14:1) => H+ + 2-Acyl-sn-glycero-3-phosphoglycerol (n-C14:1) + tetradecenoate (n-C14:1)  (periplasm)
   Genes: SBO_3833

181. Phospholipase A2 (phosphatidylglycerol, n-C14:1) (periplasm)
   H2O + Phosphatidylglycerol (ditetradec-7-enoyl, n-C14:1) => H+ + tetradecenoate (n-C14:1) + 1-Acyl-sn-glycero-3-phosphoglycerol (n-C14:1)  (periplasm)
   Genes: SBO_3833

182. Lysophospholipase L1 (2-acylglycerophosphoglycerol, n-C14:1) (periplasm)
   H2O + 1-Acyl-sn-glycero-3-phosphoglycerol (n-C14:1) => H+ + Glycerophosphoglycerol + tetradecenoate (n-C14:1)  (periplasm)
   Genes: SBO_0397

183. cardiolipin synthase (periplasmic, n-C16:0)
   2 Phosphatidylglycerol (dihexadecanoyl, n-C16:0) <=> cardiolipin (tetrahexadecanoyl, n-C16:0) + Glycerol  (periplasm)
   Genes: SBO_1818

184. cardiolipin hydrolase (periplasm, n-C16:0)
   H2O + cardiolipin (tetrahexadecanoyl, n-C16:0) => H+ + Phosphatidylglycerol (dihexadecanoyl, n-C16:0) + 1,2-dihexadecanoyl-sn-glycerol 3-phosphate  (periplasm)

185. Phosphatidate phosphatase (periplasmic, n-C16:0), EC 3.1.3.4
   H2O + 1,2-dihexadecanoyl-sn-glycerol 3-phosphate => 1,2-Diacyl-sn-glycerol (dihexadecanoyl, n-C16:0) + Phosphate  (periplasm)
   Genes: SBO_1786

186. Phospholipase A1 (phosphatidate, n-C16:0) (periplasm), EC 3.1.1.32
   H2O + 1,2-dihexadecanoyl-sn-glycerol 3-phosphate => 2-hexadecanoyl-sn-glycerol 3-phosphate + Hexadecanoate (n-C16:0)  (periplasm)
   Genes: SBO_3833

187. Phospholipase A2 (phosphatidate, n-C16:0) (periplasm), EC 3.1.1.4
   H2O + 1,2-dihexadecanoyl-sn-glycerol 3-phosphate => H+ + 1-hexadecanoyl-sn-glycerol 3-phosphate + Hexadecanoate (n-C16:0)  (periplasm)
   Genes: SBO_3833

188. Lysophospholipase L1 (2-acylglycerophosphotidate, n-C16:0) (periplasm), EC 3.1.1.5
   H2O + 1-hexadecanoyl-sn-glycerol 3-phosphate => H+ + Glycerol 3-phosphate + Hexadecanoate (n-C16:0)  (periplasm)
   Genes: SBO_0397

189. Phospholipase A1 (phosphatidylglycerol, n-C16:0) (periplasm)
   Phosphatidylglycerol (dihexadecanoyl, n-C16:0) + H2O => H+ + 2-Acyl-sn-glycero-3-phosphoglycerol (n-C16:0) + Hexadecanoate (n-C16:0)  (periplasm)
   Genes: SBO_3833

190. Phospholipase A2 (phosphatidylglycerol, n-C16:0) (periplasm)
   Phosphatidylglycerol (dihexadecanoyl, n-C16:0) + H2O => H+ + Hexadecanoate (n-C16:0) + 1-Acyl-sn-glycero-3-phosphoglycerol (n-C16:0)  (periplasm)
   Genes: SBO_3833

191. Lysophospholipase L1 (2-acylglycerophosphoglycerol, n-C16:0) (periplasm)
   H2O + 1-Acyl-sn-glycero-3-phosphoglycerol (n-C16:0) => H+ + Glycerophosphoglycerol + Hexadecanoate (n-C16:0)  (periplasm)
   Genes: SBO_0397

192. cardiolipin synthase (periplasmic, n-C16:1)
   2 Phosphatidylglycerol (dihexadec-9-enoyl, n-C16:1) <=> cardiolipin (tetrahexadec-9-enoyl, n-C16:1) + Glycerol  (periplasm)
   Genes: SBO_1818

193. cardiolipin hydrolase (periplasm, n-C16:1)
   cardiolipin (tetrahexadec-9-enoyl, n-C16:1) + H2O => H+ + Phosphatidylglycerol (dihexadec-9-enoyl, n-C16:1) + 1,2-dihexadec-9-enoyl-sn-glycerol 3-phosphate  (periplasm)

194. Phosphatidate phosphatase (periplasmic, n-C16:1)
   H2O + 1,2-dihexadec-9-enoyl-sn-glycerol 3-phosphate => 1,2-Diacyl-sn-glycerol (dihexadec-9-enoyl, n-C16:1) + Phosphate  (periplasm)
   Genes: SBO_1786

195. Phospholipase A1 (phosphatidate, n-C16:1) (periplasm)
   H2O + 1,2-dihexadec-9-enoyl-sn-glycerol 3-phosphate => 2-hexadec-9-enoyl-sn-glycerol 3-phosphate + Hexadecenoate (n-C16:1)  (periplasm)
   Genes: SBO_3833

196. Phospholipase A2 (phosphatidate, n-C16:1) (periplasm)
   H2O + 1,2-dihexadec-9-enoyl-sn-glycerol 3-phosphate => H+ + 1-hexadec-9-enoyl-sn-glycerol 3-phosphate + Hexadecenoate (n-C16:1)  (periplasm)
   Genes: SBO_3833

197. Lysophospholipase L1 (2-acylglycerophosphotidate, n-C16:1) (periplasm)
   1-hexadec-9-enoyl-sn-glycerol 3-phosphate + H2O => H+ + Glycerol 3-phosphate + Hexadecenoate (n-C16:1)  (periplasm)
   Genes: SBO_0397

198. Phospholipase A1 (phosphatidylglycerol, n-C16:1) (periplasm)
   H2O + Phosphatidylglycerol (dihexadec-9-enoyl, n-C16:1) => H+ + Hexadecenoate (n-C16:1) + 2-Acyl-sn-glycero-3-phosphoglycerol (n-C16:1)  (periplasm)
   Genes: SBO_3833

199. Phospholipase A2 (phosphatidylglycerol, n-C16:1) (periplasm)
   H2O + Phosphatidylglycerol (dihexadec-9-enoyl, n-C16:1) => H+ + Hexadecenoate (n-C16:1) + 1-Acyl-sn-glycero-3-phosphoglycerol (n-C16:1)  (periplasm)
   Genes: SBO_3833

200. Lysophospholipase L1 (2-acylglycerophosphoglycerol, n-C16:1) (periplasm)
   H2O + 1-Acyl-sn-glycero-3-phosphoglycerol (n-C16:1) => H+ + Glycerophosphoglycerol + Hexadecenoate (n-C16:1)  (periplasm)
   Genes: SBO_0397

201. cardiolipin synthase (periplasmic, n-C18:0)
   2 Phosphatidylglycerol (dioctadecanoyl, n-C18:0) <=> cardiolipin (tetraoctadecanoyl, n-C18:0) + Glycerol  (periplasm)
   Genes: SBO_1818

202. cardiolipin hydrolase (periplasm, n-C18:0)
   H2O + cardiolipin (tetraoctadecanoyl, n-C18:0) => H+ + Phosphatidylglycerol (dioctadecanoyl, n-C18:0) + 1,2-dioctadecanoyl-sn-glycerol 3-phosphate  (periplasm)

203. Phosphatidate phosphatase (periplasmic, n-C18:0)
   H2O + 1,2-dioctadecanoyl-sn-glycerol 3-phosphate => 1,2-Diacyl-sn-glycerol (dioctadecanoyl, n-C18:0) + Phosphate  (periplasm)
   Genes: SBO_1786

204. Phospholipase A1 (phosphatidate, n-C18:0) (periplasm), EC 3.1.1.32
   H2O + 1,2-dioctadecanoyl-sn-glycerol 3-phosphate => 2-octadecanoyl-sn-glycerol 3-phosphate + octadecanoate (n-C18:0)  (periplasm)
   Genes: SBO_3833

205. Phospholipase A2 (phosphatidate, n-C18:0) (periplasm), EC 3.1.1.4
   H2O + 1,2-dioctadecanoyl-sn-glycerol 3-phosphate => H+ + 1-octadecanoyl-sn-glycerol 3-phosphate + octadecanoate (n-C18:0)  (periplasm)
   Genes: SBO_3833

206. Lysophospholipase L1 (2-acylglycerophosphotidate, n-C18:0) (periplasm), EC 3.1.1.5
   H2O + 1-octadecanoyl-sn-glycerol 3-phosphate => H+ + Glycerol 3-phosphate + octadecanoate (n-C18:0)  (periplasm)
   Genes: SBO_0397

207. Phospholipase A1 (phosphatidylglycerol, n-C18:0) (periplasm)
   H2O + Phosphatidylglycerol (dioctadecanoyl, n-C18:0) => H+ + 2-Acyl-sn-glycero-3-phosphoglycerol (n-C18:0) + octadecanoate (n-C18:0)  (periplasm)
   Genes: SBO_3833

208. Phospholipase A2 (phosphatidylglycerol, n-C18:0) (periplasm)
   H2O + Phosphatidylglycerol (dioctadecanoyl, n-C18:0) => H+ + 1-Acyl-sn-glycero-3-phosphoglycerol (n-C18:0) + octadecanoate (n-C18:0)  (periplasm)
   Genes: SBO_3833

209. Lysophospholipase L1 (2-acylglycerophosphoglycerol, n-C18:0) (periplasm)
   H2O + 1-Acyl-sn-glycero-3-phosphoglycerol (n-C18:0) => H+ + Glycerophosphoglycerol + octadecanoate (n-C18:0)  (periplasm)
   Genes: SBO_0397

210. cardiolipin synthase (periplasmic, n-C18:1)
   2 Phosphatidylglycerol (dioctadec-11-enoyl, n-C18:1) <=> Glycerol + cardiolipin (tetraoctadec-11-enoyl, n-C18:1)  (periplasm)
   Genes: SBO_1818

211. cardiolipin hydrolase (periplasm, n-C18:1)
   H2O + cardiolipin (tetraoctadec-11-enoyl, n-C18:1) => H+ + Phosphatidylglycerol (dioctadec-11-enoyl, n-C18:1) + 1,2-dioctadec-11-enoyl-sn-glycerol 3-phosphate  (periplasm)

212. Phosphatidate phosphatase (periplasmic, n-C18:1)
   1,2-dioctadec-11-enoyl-sn-glycerol 3-phosphate + H2O => 1,2-Diacyl-sn-glycerol (dioctadec-11-enoyl, n-C18:1) + Phosphate  (periplasm)
   Genes: SBO_1786

213. Phospholipase A1 (phosphatidate, n-C18:1) (periplasm)
   1,2-dioctadec-11-enoyl-sn-glycerol 3-phosphate + H2O => octadecenoate (n-C18:1) + 2-octadec-11-enoyl-sn-glycerol 3-phosphate  (periplasm)
   Genes: SBO_3833

214. Phospholipase A2 (phosphatidate, n-C18:1) (periplasm)
   1,2-dioctadec-11-enoyl-sn-glycerol 3-phosphate + H2O => H+ + octadecenoate (n-C18:1) + 1-octadec-11-enoyl-sn-glycerol 3-phosphate  (periplasm)
   Genes: SBO_3833

215. Lysophospholipase L1 (2-acylglycerophosphotidate, n-C18:1) (periplasm)
   H2O + 1-octadec-11-enoyl-sn-glycerol 3-phosphate => H+ + Glycerol 3-phosphate + octadecenoate (n-C18:1)  (periplasm)
   Genes: SBO_0397

216. Phospholipase A1 (phosphatidylglycerol, n-C18:1) (periplasm)
   Phosphatidylglycerol (dioctadec-11-enoyl, n-C18:1) + H2O => H+ + octadecenoate (n-C18:1) + 2-Acyl-sn-glycero-3-phosphoglycerol (n-C18:1)  (periplasm)
   Genes: SBO_3833

217. Phospholipase A2 (phosphatidylglycerol, n-C18:1) (periplasm)
   Phosphatidylglycerol (dioctadec-11-enoyl, n-C18:1) + H2O => H+ + 1-Acyl-sn-glycero-3-phosphoglycerol (n-C18:1) + octadecenoate (n-C18:1)  (periplasm)
   Genes: SBO_3833

218. Lysophospholipase L1 (2-acylglycerophosphoglycerol, n-C18:1) (periplasm)
   H2O + 1-Acyl-sn-glycero-3-phosphoglycerol (n-C18:1) => H+ + octadecenoate (n-C18:1) + Glycerophosphoglycerol  (periplasm)
   Genes: SBO_0397

219. phosphatidylglycerol phosphate phosphatase (periplasm, n-C14:0)
   H2O + Phosphatidylglycerophosphate (ditetradecanoyl, n-C14:0) => Phosphatidylglycerol (ditetradecanoyl, n-C14:0) + Phosphate  (periplasm)
   Genes: SBO_0312 or SBO_1786

220. phosphatidylglycerol phosphate phosphatase (periplasm, n-C14:1)
   Phosphatidylglycerophosphate (ditetradec-7-enoyl, n-C14:1) + H2O => Phosphate + Phosphatidylglycerol (ditetradec-7-enoyl, n-C14:1)  (periplasm)
   Genes: SBO_0312 or SBO_1786

221. phosphatidylglycerol phosphate phosphatase (periplasm, n-C16:0), EC 3.1.3.27
   Phosphatidylglycerophosphate (dihexadecanoyl, n-C16:0) + H2O => Phosphatidylglycerol (dihexadecanoyl, n-C16:0) + Phosphate  (periplasm)
   Genes: SBO_0312 or SBO_1786

222. phosphatidylglycerol phosphate phosphatase (periplasm, n-C16:1), EC 3.1.3.27
   Phosphatidylglycerophosphate (dihexadec-9-enoyl, n-C16:1) + H2O => Phosphatidylglycerol (dihexadec-9-enoyl, n-C16:1) + Phosphate  (periplasm)
   Genes: SBO_0312 or SBO_1786

223. phosphatidylglycerol phosphate phosphatase (periplasm, n-C18:0), EC 3.1.3.27
   H2O + Phosphatidylglycerophosphate (dioctadecanoyl, n-C18:0) => Phosphatidylglycerol (dioctadecanoyl, n-C18:0) + Phosphate  (periplasm)
   Genes: SBO_0312 or SBO_1786

224. phosphatidylglycerol phosphate phosphatase (periplasm, n-C18:1), EC 3.1.3.27
   H2O + Phosphatidylglycerophosphate (dioctadec-11-enoyl, n-C18:1) => Phosphatidylglycerol (dioctadec-11-enoyl, n-C18:1) + Phosphate  (periplasm)
   Genes: SBO_0312 or SBO_1786

225. Phospholipase A1 (phosphatidylethanolamine, n-C12:0) (periplasm)
   H2O + phosphatidylethanolamine (didodecanoyl, n-C12:0) => H+ + 2-Acyl-sn-glycero-3-phosphoethanolamine (n-C12:0) + Dodecanoate (n-C12:0)  (periplasm)
   Genes: SBO_3833

226. Phospholipase A1 (phosphatidylethanolamine, n-C14:0) (periplasm)
   H2O + phosphatidylethanolamine (ditetradecanoyl, n-C14:0) => H+ + 2-Acyl-sn-glycero-3-phosphoethanolamine (n-C14:0) + tetradecanoate (n-C14:0)  (periplasm)
   Genes: SBO_3833

227. Phospholipase A1 (phosphatidylethanolamine, n-C14:1) (periplasm)
   H2O + phosphatidylethanolamine (ditetradec-7-enoyl, n-C14:1) => H+ + tetradecenoate (n-C14:1) + 2-Acyl-sn-glycero-3-phosphoethanolamine (n-C14:1)  (periplasm)
   Genes: SBO_3833

228. Phospholipase A1 (phosphatidylethanolamine, n-C16:0) (periplasm), EC 3.1.1.32
   phosphatidylethanolamine (dihexadecanoyl, n-C16:0) + H2O => H+ + 2-Acyl-sn-glycero-3-phosphoethanolamine (n-C16:0) + Hexadecanoate (n-C16:0)  (periplasm)
   Genes: SBO_3833

229. Phospholipase A1 (phosphatidylethanolamine, n-C16:1) (periplasm)
   phosphatidylethanolamine (dihexadec-9enoyl, n-C16:1) + H2O => H+ + 2-Acyl-sn-glycero-3-phosphoethanolamine (n-C16:1) + Hexadecenoate (n-C16:1)  (periplasm)
   Genes: SBO_3833

230. Phospholipase A1 (phosphatidylethanolamine, n-C18:0) (periplasm), EC 3.1.1.32
   H2O + phosphatidylethanolamine (dioctadecanoyl, n-C18:0) => H+ + 2-Acyl-sn-glycero-3-phosphoethanolamine (n-C18:0) + octadecanoate (n-C18:0)  (periplasm)
   Genes: SBO_3833

231. Phospholipase A1 (phosphatidylethanolamine, n-C18:1) (periplasm)
   H2O + phosphatidylethanolamine (dioctadec-11-enoyl, n-C18:1) => H+ + octadecenoate (n-C18:1) + 2-Acyl-sn-glycero-3-phosphoethanolamine (n-C18:1)  (periplasm)
   Genes: SBO_3833

232. Phospholipase A2 (phosphatidylethanolamine, n-C12:0) (periplasm)
   H2O + phosphatidylethanolamine (didodecanoyl, n-C12:0) => H+ + 1-Acyl-sn-glycero-3-phosphoethanolamine (n-C12:0) + Dodecanoate (n-C12:0)  (periplasm)
   Genes: SBO_3833

233. Lysophospholipase L1 (2-acylglycerophosphoethanolamine, n-C12:0) (periplasm)
   1-Acyl-sn-glycero-3-phosphoethanolamine (n-C12:0) + H2O => H+ + sn-Glycero-3-phosphoethanolamine + Dodecanoate (n-C12:0)  (periplasm)
   Genes: SBO_0397

234. Glycerophosphodiester phosphodiesterase (Glycerophosphoethanolamine), EC 3.1.4.2, 3.1.4.46
   H2O + sn-Glycero-3-phosphoethanolamine => H+ + Glycerol 3-phosphate + Ethanolamine  (periplasm)
   Genes: SBO_2055

235. Phospholipase A2 (phosphatidylethanolamine, n-C14:0) (periplasm)
   H2O + phosphatidylethanolamine (ditetradecanoyl, n-C14:0) => H+ + tetradecanoate (n-C14:0) + 1-Acyl-sn-glycero-3-phosphoethanolamine (n-C14:0)  (periplasm)
   Genes: SBO_3833

236. Lysophospholipase L1 (2-acylglycerophosphoethanolamine, n-C14:0) (periplasm)
   H2O + 1-Acyl-sn-glycero-3-phosphoethanolamine (n-C14:0) => H+ + sn-Glycero-3-phosphoethanolamine + tetradecanoate (n-C14:0)  (periplasm)
   Genes: SBO_0397

237. Phospholipase A2 (phosphatidylethanolamine, n-C14:1) (periplasm)
   H2O + phosphatidylethanolamine (ditetradec-7-enoyl, n-C14:1) => H+ + 1-Acyl-sn-glycero-3-phosphoethanolamine (n-C14:1) + tetradecenoate (n-C14:1)  (periplasm)
   Genes: SBO_3833

238. Lysophospholipase L1 (2-acylglycerophosphoethanolamine, n-C14:1) (periplasm)
   1-Acyl-sn-glycero-3-phosphoethanolamine (n-C14:1) + H2O => H+ + tetradecenoate (n-C14:1) + sn-Glycero-3-phosphoethanolamine  (periplasm)
   Genes: SBO_0397

239. Phospholipase A2 (phosphatidylethanolamine, n-C16:0) (periplasm)
   phosphatidylethanolamine (dihexadecanoyl, n-C16:0) + H2O => H+ + Hexadecanoate (n-C16:0) + 1-Acyl-sn-glycero-3-phosphoethanolamine (n-C16:0)  (periplasm)
   Genes: SBO_3833

240. Lysophospholipase L1 (2-acylglycerophosphoethanolamine, n-C16:0) (periplasm)
   H2O + 1-Acyl-sn-glycero-3-phosphoethanolamine (n-C16:0) => H+ + sn-Glycero-3-phosphoethanolamine + Hexadecanoate (n-C16:0)  (periplasm)
   Genes: SBO_0397

241. Phospholipase A2 (phosphatidylethanolamine, n-C16:1) (periplasm)
   phosphatidylethanolamine (dihexadec-9enoyl, n-C16:1) + H2O => H+ + Hexadecenoate (n-C16:1) + 1-Acyl-sn-glycero-3-phosphoethanolamine (n-C16:1)  (periplasm)
   Genes: SBO_3833

242. Lysophospholipase L1 (2-acylglycerophosphoethanolamine, n-C16:1) (periplasm)
   H2O + 1-Acyl-sn-glycero-3-phosphoethanolamine (n-C16:1) => H+ + sn-Glycero-3-phosphoethanolamine + Hexadecenoate (n-C16:1)  (periplasm)
   Genes: SBO_0397

243. Phospholipase A2 (phosphatidylethanolamine, n-C18:0) (periplasm)
   H2O + phosphatidylethanolamine (dioctadecanoyl, n-C18:0) => H+ + 1-Acyl-sn-glycero-3-phosphoethanolamine (n-C18:0) + octadecanoate (n-C18:0)  (periplasm)
   Genes: SBO_3833

244. Lysophospholipase L1 (2-acylglycerophosphoethanolamine, n-C18:0) (periplasm)
   H2O + 1-Acyl-sn-glycero-3-phosphoethanolamine (n-C18:0) => H+ + sn-Glycero-3-phosphoethanolamine + octadecanoate (n-C18:0)  (periplasm)
   Genes: SBO_0397

245. Phospholipase A2 (phosphatidylethanolamine, n-C18:1) (periplasm)
   H2O + phosphatidylethanolamine (dioctadec-11-enoyl, n-C18:1) => H+ + octadecenoate (n-C18:1) + 1-Acyl-sn-glycero-3-phosphoethanolamine (n-C18:1)  (periplasm)
   Genes: SBO_3833

246. Lysophospholipase L1 (2-acylglycerophosphoethanolamine, n-C18:1) (periplasm)
   H2O + 1-Acyl-sn-glycero-3-phosphoethanolamine (n-C18:1) => H+ + octadecenoate (n-C18:1) + sn-Glycero-3-phosphoethanolamine  (periplasm)
   Genes: SBO_0397

Subsystem: Glycerophospholipid Metabolism